Butirosin and neomycin biosynthesis in Brucella canis HSK A52141
Subsystem of Path2Models BMID000000141122, a genome-scale metabolic model of Brucella canis HSK A52141. It holds 2 reactions and 4 genes.
The model assigns no subsystems; reactions are grouped by the KEGG pathway of their KEGG reaction, so a group may be only a fragment of its pathway. Arrows are two-way because the pipeline did not curate directions.

1. ATP:D-glucose 6-phosphotransferase, EC 2.7.1.1, 2.7.1.2
   H(+) + beta-D-glucose 6-phosphate(2-) + ADP ⇌ ATP + D-glucopyranose  (intracellular)
   Genes: BCA52141_II1497

2. FMNH2:NAD+ oxidoreductase, EC 1.5.1.-, 1.5.1.29, 1.5.1.39, 1.5.1.41, 1.5.1.42
   2 H(+) + NADH(2-) + flavin mononucleotide ⇌ FMNH2 + NAD(+)  (intracellular)
   Genes: MetaCyc_GJV1_2744_MONOMER or MetaCyc_GJV1_3286_MONOMER or MetaCyc_GJV1_16_MONOMER

Genes: BCA52141_II1497, MetaCyc_GJV1_2744_MONOMER, MetaCyc_GJV1_3286_MONOMER, MetaCyc_GJV1_16_MONOMER